AGORA2 Escherichia coli KTE230: Folate metabolism
Organism: Escherichia coli KTE230
29 reactions and 32 genes.

- chorismate + L-glutamine -> 4-amino-4-deoxychorismate + L-glutamate in the cytosol. 4-amino-4-deoxychorismate synthase (EC 2.6.1.85), encoded by 1181776.3.2081_22.peg or 1181776.3.3932_21.peg. MetaNetX MNXR30623.
- 4-amino-4-deoxychorismate -> 4-Aminobenzoate + proton + Pyruvate in the cytosol. 4-aminobenzoate synthase (EC 4.1.3.38), encoded by 1181776.3.1381.peg. MetaNetX MNXR467.
- 2-Amino-4-hydroxy-6-hydroxymethyl-7,8-dihydropteridine + 4-Aminobenzoate -> Dihydropteroate + Water in the cytosol. dihydropteroate synthase (EC 2.5.1.15), encoded by (WP_000764731.1 or A17Y_RS05885) or WP_000445244.1. MetaNetX MNXR1587.
- ATP + Dihydropteroate + L-glutamate -> ADP + 7,8-Dihydrofolate + proton + hydrogenphosphate in the cytosol. dihydrofolate synthase (EC 6.3.2.12), encoded by 1181776.3.2693_11_19.peg. MetaNetX MNXR32670.
- 7,8-Dihydrofolate + Nicotinamide adenine dinucleotide phosphate <-> Folate + Nicotinamide adenine dinucleotide phosphate - reduced in the cytosol. dihydrofolate reductase (EC 1.5.1.3), encoded by A17Y_RS14705 or (A17Y_RS22260 or WP_000624375.1). MetaNetX MNXR2269.
- 7,8-Dihydrofolate + proton + Nicotinamide adenine dinucleotide phosphate - reduced <-> Nicotinamide adenine dinucleotide phosphate + 5,6,7,8-Tetrahydrofolate in the cytosol. Dihydrofolate Reductase (EC 1.5.1.3), encoded by 1181776.3.300_12.peg. Rhea 15012; KEGG R00939; MetaNetX MNXR97401.
- 5-formyltetrahydrofolate(2-) + L-glutamate <-> proton + N-Formyl-L-glutamate + 5,6,7,8-Tetrahydrofolate in the cytosol. 5-Formyltetrahydrofolate:L-glutamate N-formiminotransferase, encoded by WP_000004425.1 or A17Y_RS05375.
- ATP + L-glutamate + 5,6,7,8-Tetrahydrofolate -> ADP + proton + hydrogenphosphate + Tetrahydrofolyl-[Glu](2) in the cytosol. TetrahydrofolateL-glutamate gamma-ligase (ADP-forming) (EC 6.3.2.17), encoded by 1181776.3.2693_11_19.peg. MetaNetX MNXR82872.
- 5-Formiminotetrahydrofolate + L-glutamate <-> N-Formimidoyl-L-glutamate + proton + 5,6,7,8-Tetrahydrofolate in the cytosol. Glutamate formiminotransferase (EC 2.1.2.5) @ Glutamate formyltransferase, encoded by A17Y_RS05375 or WP_000004425.1. MetaNetX MNXR32839.
- Glycine + Nicotinamide adenine dinucleotide + 5,6,7,8-Tetrahydrofolate -> Carbon dioxide + 5,10-Methylenetetrahydrofolate + Nicotinamide adenine dinucleotide - reduced + Ammonium in the cytosol. Glycine Cleavage System (EC 2.1.2.10), encoded by WP_001028626.1 or A17Y_RS09855. MetaNetX MNXR83036.
- 5-Methyltetrahydrofolate + Nicotinamide adenine dinucleotide phosphate <-> 2 proton + 5,10-Methylenetetrahydrofolate + Nicotinamide adenine dinucleotide phosphate - reduced in the cytosol. methylenetetrahydrofolate reductase NADPH2 (EC 1.5.1.20), encoded by A17Y_RS01380 or WP_000007515.1. MetaNetX MNXR3645.
- 5,10-Methylenetetrahydrofolate + Nicotinamide adenine dinucleotide phosphate <-> 5,10-Methenyltetrahydrofolate + Nicotinamide adenine dinucleotide phosphate - reduced in the cytosol. Methylenetetrahydrofolate Dehydrogenase (NADP) (EC 1.5.1.5), encoded by A17Y_RS19770 and A17Y_RS19770. Rhea 22815; KEGG R01220; MetaNetX MNXR101749.
- 5-formyltetrahydrofolate(2-) + proton <-> Water + 5,10-Methenyltetrahydrofolate in the cytosol. aminomethyltransferase, encoded by WP_001028626.1 or A17Y_RS09855. MetaNetX MNXR2272.
- Water + 5,10-Methenyltetrahydrofolate <-> 10-Formyltetrahydrofolate + proton in the cytosol. Methenyltetrahydrofolate Cyclohydrolase (EC 3.5.4.9), encoded by A17Y_RS19770 and A17Y_RS19770. Rhea 23703; KEGG R01655; MetaNetX MNXR101748.
- 10-Formyltetrahydrofolate + ATP + 4 L-glutamate -> 10-formyltetrahydrofolate-[Glu](5) + ADP + 3 Water + proton + hydrogenphosphate in the cytosol. Folylpolyglutamate Synthetase (10Fthf) (EC 6.3.2.17), encoded by A17Y_RS10815 and A17Y_RS10815. MetaNetX MNXR81305.
- 10-Formyltetrahydrofolate + Water -> Formate + proton + 5,6,7,8-Tetrahydrofolate in the cytosol. formyltetrahydrofolate deformylase (EC 3.5.1.10), encoded by WP_000555849.1 or A17Y_RS16085. MetaNetX MNXR2317.
- N2-Formyl-N1-(5-phospho-D-ribosyl)glycinamide + 2 proton + 5,6,7,8-Tetrahydrofolate <-> N1-(5-Phospho-D-ribosyl)glycinamide + Water + 5,10-Methenyltetrahydrofolate in the cytosol. rxn03005, encoded by WP_001028626.1 or A17Y_RS09855.
- 2-Amino-4-hydroxy-6-hydroxymethyl-7,8-dihydropteridine diphosphate + 4-Aminobenzoate -> Dihydropteroate + Diphosphate in the cytosol. dihydropteroate synthase (EC 2.5.1.15), encoded by 1181776.3.3750.peg. MetaNetX MNXR69004.
- 7,8-dihydroneopterin 3-triphosphate(4-) + 3 Water -> Dihydroneopterin + 2 proton + 3 hydrogenphosphate in the cytosol. alkaline phosphatase (Dihydroneopterin) (EC 3.1.3.1), encoded by A17Y_RS20455 or WP_001304842.1. MetaNetX MNXR603.
- Dihydroneopterin -> 2-Amino-4-hydroxy-6-hydroxymethyl-7,8-dihydropteridine + glycolaldehyde in the cytosol. dihydroneopterin aldolase (EC 4.1.2.25), encoded by 1181776.3.3637_7.peg. MetaNetX MNXR1567.
- 2-Amino-4-hydroxy-6-hydroxymethyl-7,8-dihydropteridine + ATP -> 2-Amino-4-hydroxy-6-hydroxymethyl-7,8-dihydropteridine diphosphate + AMP + proton in the cytosol. 2-amino-4-hydroxy-6-hydroxymethyldihydropteridine diphosphokinase (EC 2.7.6.3), encoded by 1181776.3.407.peg. MetaNetX MNXR55638.
- meso-2,6-Diaminoheptanedioate + Water + Nicotinamide adenine dinucleotide phosphate <-> proton + L-2-Amino-6-oxopimelate + Nicotinamide adenine dinucleotide phosphate - reduced + Ammonium in the cytosol. Meso-diaminopimelate D-dehydrogenase (EC 1.4.1.16), encoded by 1181776.3.3222.peg. MetaNetX MNXR93769.
- 7,8-dihydroneopterin 3-triphosphate(4-) + Water -> Dihydroneopterin monophosphate + proton + Diphosphate in the cytosol. Dihydroneopterin triphosphate pyrophosphatase (EC 3.6.1.-), no gene assigned. MetaNetX MNXR1717.
- Dihydroneopterin monophosphate + Water -> Dihydroneopterin + hydrogenphosphate in the cytosol. Dihydroneopterin monophosphate dephosphorylase (EC 3.6.1.-), no gene assigned. MetaNetX MNXR1716.
- 5-formyltetrahydrofolate(2-) + ATP -> ADP + 5,10-Methenyltetrahydrofolate + hydrogenphosphate in the cytosol. 5-Formethyltetrahydrofolate Cyclo-Ligase (EC 6.3.3.2), encoded by WP_000192752.1 or A17Y_RS08015. Rhea 10491; KEGG R02301; MetaNetX MNXR99668.
- GTP + Water -> Formamidopyrimidine nucleoside triphosphate in the cytosol. GTP 7, 8-8, 9-Dihydrolase (EC 3.5.4.16), encoded by A17Y_RS11590 or (A17Y_RS02790 or WP_001065677.1). MetaNetX MNXR2834.
- Formamidopyrimidine nucleoside triphosphate + Water -> 2,5-Diaminopyrimidine nucleoside triphosphate + Formate + proton in the cytosol. Formamidopyrimidine Nucleoside Triphosphate 7, 8-8, 9-Dihydrolase (EC 3.5.4.16), encoded by A17Y_RS11590 or (WP_001065677.1 or A17Y_RS02790). MetaNetX MNXR85297.
- 2,5-Diaminopyrimidine nucleoside triphosphate -> 2,5-Diamino-6-(5-triphosphoryl-3,4-trihydroxy-2-oxopentyl)- amino-4-oxopyrimidine in the cytosol. GTP 7, 8-8, 9-Dihydrolase (EC 3.5.4.16), encoded by A17Y_RS11590 or (A17Y_RS02790 or WP_001065677.1). MetaNetX MNXR74388.
- 7,8-dihydroneopterin 3-triphosphate(4-) + Water -> 2,5-Diamino-6-(5-triphosphoryl-3,4-trihydroxy-2-oxopentyl)- amino-4-oxopyrimidine in the cytosol. 2-Amino-4-Hydroxy-6- (Erythro-1, 2, 3-Trihydroxypropyl) Dihydropteridine Triphosphate 7, 8-8, 9-Dihydrolase (EC 3.5.4.16), encoded by A17Y_RS11590 or (WP_001065677.1 or A17Y_RS02790). MetaNetX MNXR74304.

Genes: WP_000004425.1, A17Y_RS05375, 1181776.3.1381.peg, 1181776.3.2081_22.peg, 1181776.3.3932_21.peg, A17Y_RS20455, WP_001304842.1, 1181776.3.3222.peg, A17Y_RS14705, A17Y_RS22260, WP_000624375.1, 1181776.3.300_12.peg, 1181776.3.2693_11_19.peg, 1181776.3.3637_7.peg, WP_000764731.1, A17Y_RS05885, WP_000445244.1, 1181776.3.3750.peg, WP_001028626.1, A17Y_RS09855, A17Y_RS10815, WP_000192752.1, A17Y_RS08015, WP_000555849.1, A17Y_RS16085, 1181776.3.407.peg, A17Y_RS01380, WP_000007515.1, A17Y_RS19770, A17Y_RS11590, A17Y_RS02790, WP_001065677.1